Pathway: Nucleotide metabolism - Streptomyces angustmyceticus
KEGG pathway sanu01232
Organism: Streptomyces angustmyceticus (Prokaryotes > Bacteria > Actinomycetota > Streptomyces)
Genes are placed on KEGG's reference pathway by orthology. The organism may not use every step.
Class: Pathway map

Deoxyribonucleotide biosynthesis, ADP/GDP/CDP/UDP => dATP/dGTP/dCTP/dUTP (module M00053, complete in this genome)
1. ADP => dADP. dADP + Thioredoxin disulfide + H2O <=> Thioredoxin + ADP (R02017, EC 1.17.4.1). Catalysed by ribonucleoside-diphosphate reductase alpha chain: K7396_09455, K7396_12125; ribonucleoside-diphosphate reductase beta chain: K7396_12130.
2. dADP <=> dATP. ATP + dADP <=> ADP + dATP (R01137, EC 2.7.4.6). Catalysed by nucleoside-diphosphate kinase: ndk (K7396_23965).
3. New starting compound: GDP => dGDP. dGDP + Thioredoxin disulfide + H2O <=> GDP + Thioredoxin (R02019, EC 1.17.4.1). Catalysed by ribonucleoside-diphosphate reductase alpha chain: K7396_09455, K7396_12125; ribonucleoside-diphosphate reductase beta chain: K7396_12130.
4. dGDP <=> dGTP. ATP + dGDP <=> ADP + dGTP (R01857, EC 2.7.4.6). Catalysed by nucleoside-diphosphate kinase: ndk.
5. New starting compound: CDP => dCDP. dCDP + Thioredoxin disulfide + H2O <=> Thioredoxin + CDP (R02024, EC 1.17.4.1). Catalysed by ribonucleoside-diphosphate reductase alpha chain: K7396_09455, K7396_12125; ribonucleoside-diphosphate reductase beta chain: K7396_12130.
6. dCDP <=> dCTP. ATP + dCDP <=> ADP + dCTP (R02326, EC 2.7.4.6). Catalysed by nucleoside-diphosphate kinase: ndk.
7. New starting compound: UDP <=> dUDP. dUDP + Thioredoxin disulfide + H2O <=> Thioredoxin + UDP (R02018, EC 1.17.4.1). Catalysed by ribonucleoside-diphosphate reductase alpha chain: K7396_09455, K7396_12125; ribonucleoside-diphosphate reductase beta chain: K7396_12130.
8. dUDP <=> dUTP. ATP + dUDP <=> ADP + dUTP (R02331, EC 2.7.4.6). Catalysed by nucleoside-diphosphate kinase: ndk.

Pyrimidine deoxyribonucleotide biosynthesis, UDP => dTTP (module M00938, complete in this genome)
1. UDP <=> dUDP. Reaction R02018 (K7396_09455, K7396_12125, K7396_12130), as in step 7 of module M00053.
2. dUDP <=> dUTP. Reaction R02331 (ndk), as in step 8 of module M00053.
3. dUTP => dUMP. dUTP + H2O <=> dUMP + Diphosphate (R02100, EC 3.6.1.23). Catalysed by dUTP diphosphatase: dut (K7396_09180).
4. dUMP => dTMP. 5,10-Methylenetetrahydrofolate + dUMP + NADPH + H+ <=> Tetrahydrofolate + dTMP + NADP+ (R06613, EC 2.1.1.148). Catalysed by thymidylate synthase (FAD): thyX (K7396_09825), thyX (K7396_34335).
5. dTMP => dTDP. ATP + dTMP <=> ADP + dTDP (R02094, EC 2.7.4.9). Catalysed by dTMP kinase: tmk (K7396_16300).
6. dTDP <=> dTTP. ATP + dTDP <=> ADP + dTTP (R02093, EC 2.7.4.6). Catalysed by nucleoside-diphosphate kinase: ndk.

Guanine ribonucleotide biosynthesis, IMP => GDP,GTP (module M00050, complete in this genome)
1. IMP => Xanthosine 5'-phosphate. IMP + NAD+ + H2O <=> Xanthosine 5'-phosphate + NADH + H+ (R01130, EC 1.1.1.205). Catalysed by IMP dehydrogenase: guaB (K7396_20530), K7396_20535.
2. Xanthosine 5'-phosphate => GMP. ATP + Xanthosine 5'-phosphate + Ammonia <=> AMP + Diphosphate + GMP (R01230, EC 6.3.5.2). Catalysed by GMP synthase (glutamine-hydrolysing): guaA (K7396_14375). Alternatively: ATP + Xanthosine 5'-phosphate + L-Glutamine + H2O <=> AMP + Diphosphate + GMP + L-Glutamate (R01231, EC 6.3.5.2). Catalysed by GMP synthase (glutamine-hydrolysing): guaA.
3. GMP <=> GDP. ATP + GMP <=> ADP + GDP (R00332, EC 2.7.4.8). Catalysed by guanylate kinase: gmk (K7396_29685).
4. GDP <=> GTP. ATP + GDP <=> ADP + GTP (R00330, EC 2.7.4.6). Catalysed by nucleoside-diphosphate kinase: ndk.

Pyrimidine ribonucleotide biosynthesis, UMP => UDP/UTP,CDP/CTP (module M00052, complete in this genome)
1. UMP <=> UDP. ATP + UMP <=> ADP + UDP (R00158, EC 2.7.4.22). Catalysed by uridylate kinase: pyrH (K7396_10205).
2. UDP <=> UTP. ATP + UDP <=> ADP + UTP (R00156, EC 2.7.4.6). Catalysed by nucleoside-diphosphate kinase: ndk.
3. UTP => CTP. ATP + UTP + Ammonia <=> ADP + Orthophosphate + CTP (R00571, EC 6.3.4.2). Catalysed by CTP synthase: K7396_27980. Alternatively: ATP + UTP + L-Glutamine + H2O <=> ADP + Orthophosphate + CTP + L-Glutamate (R00573, EC 6.3.4.2). Catalysed by CTP synthase: K7396_27980.
4. CTP <=> CDP. ATP + CDP <=> ADP + CTP (R00570, EC 2.7.4.6). Catalysed by nucleoside-diphosphate kinase: ndk.

Adenine ribonucleotide degradation, AMP => Urate (module M00958, complete in this genome)
1. AMP => IMP. Reaction R00181. No gene is listed for this step.
2. IMP => Inosine. IMP + H2O <=> Inosine + Orthophosphate (R01126, EC 3.1.3.5). Catalysed by 5'-nucleotidase: K7396_15235, K7396_29215; 5'-nucleotidase: K7396_23020.
3. From the substrate of step 1: AMP => Adenosine. AMP + H2O <=> Adenosine + Orthophosphate (R00183, EC 3.1.3.5). Catalysed by 5'-nucleotidase: K7396_15235, K7396_29215; 5'-nucleotidase: K7396_23020.
4. Adenosine => Inosine. Adenosine + H2O <=> Inosine + Ammonia (R01560, EC 3.5.4.4). Catalysed by adenosine deaminase: K7396_13695, K7396_20125; purine-nucleoside/S-methyl-5'-thioadenosine phosphorylase / adenosine deaminase: pgeF (K7396_26540).
5. Inosine <=> Hypoxanthine. Inosine + Orthophosphate <=> Hypoxanthine + alpha-D-Ribose 1-phosphate (R01863, EC 2.4.2.1). Catalysed by purine-nucleoside phosphorylase: K7396_13600; purine-nucleoside/S-methyl-5'-thioadenosine phosphorylase / adenosine deaminase: pgeF.
6. Hypoxanthine => Xanthine. Hypoxanthine + NAD+ + H2O <=> Xanthine + NADH + H+ (R01768, EC 1.17.1.4). Catalysed by xanthine dehydrogenase YagR molybdenum-binding subunit: K7396_00800, K7396_01345, K7396_04730; xanthine dehydrogenase YagS FAD-binding subunit: K7396_00795, K7396_01350, K7396_04735; xanthine dehydrogenase YagT iron-sulfur-binding subunit: K7396_00790, K7396_01355.
7. Xanthine => Urate. Xanthine + NAD+ + H2O <=> Urate + NADH + H+ (R02103, EC 1.17.1.4). Catalysed by xanthine dehydrogenase YagR molybdenum-binding subunit: K7396_00800, K7396_01345, K7396_04730; xanthine dehydrogenase YagS FAD-binding subunit: K7396_00795, K7396_01350, K7396_04735; xanthine dehydrogenase YagT iron-sulfur-binding subunit: K7396_00790, K7396_01355.

Adenine ribonucleotide biosynthesis, IMP => ADP,ATP (module M00049, complete in this genome)
1. IMP => N6-(1,2-Dicarboxyethyl)-AMP. GTP + IMP + L-Aspartate <=> GDP + Orthophosphate + N6-(1,2-Dicarboxyethyl)-AMP (R01135, EC 6.3.4.4). Catalysed by adenylosuccinate synthase: K7396_19020.
2. N6-(1,2-Dicarboxyethyl)-AMP => AMP. N6-(1,2-Dicarboxyethyl)-AMP <=> Fumarate + AMP (R01083, EC 4.3.2.2). Catalysed by adenylosuccinate lyase: purB (K7396_02340).
3. AMP <=> ADP. ATP + AMP <=> 2 ADP (R00127, EC 2.7.4.3). Catalysed by adenylate kinase: K7396_20320.
4. ADP <=> ATP. ATP + NDP <=> ADP + Nucleoside triphosphate (R00331, EC 2.7.4.6). Catalysed by nucleoside-diphosphate kinase: ndk.

Guanine ribonucleotide degradation, GMP => Urate (module M00959, complete in this genome)
1. GMP => Guanosine. GMP + H2O <=> Guanosine + Orthophosphate (R01227, EC 3.1.3.5). Catalysed by 5'-nucleotidase: K7396_15235, K7396_29215; 5'-nucleotidase: K7396_23020.
2. Guanosine <=> Guanine. Guanosine + Orthophosphate <=> Guanine + alpha-D-Ribose 1-phosphate (R02147, EC 2.4.2.1). Catalysed by purine-nucleoside phosphorylase: K7396_13600; purine-nucleoside/S-methyl-5'-thioadenosine phosphorylase / adenosine deaminase: pgeF.
3. Guanine => Xanthine. Guanine + H2O <=> Xanthine + Ammonia (R01676, EC 3.5.4.3). Catalysed by guanine deaminase: K7396_30485.
4. Xanthine => Urate. Reaction R02103 (K7396_00800, K7396_01345, K7396_04730, K7396_00795, K7396_01350, K7396_04735, K7396_00790, K7396_01355), as in step 7 of module M00958.

Further reactions
  Adenine <=> AMP. AMP + Diphosphate <=> Adenine + 5-Phospho-alpha-D-ribose 1-diphosphate (R00190, EC 2.4.2.7). Catalysed by adenine phosphoribosyltransferase: K7396_00330, K7396_29510.
  Adenine => Hypoxanthine. Adenine + H2O <=> Hypoxanthine + Ammonia (R01244, EC 3.5.4.2). Catalysed by adenine deaminase: K7396_24710.
  Hypoxanthine => IMP. IMP + Diphosphate <=> Hypoxanthine + 5-Phospho-alpha-D-ribose 1-diphosphate (R01132, EC 2.4.2.8). Catalysed by hypoxanthine phosphoribosyltransferase: hpt (K7396_15885).
  GMP => IMP. IMP + Ammonia + NADP+ <=> GMP + NADPH + H+ (R01134, EC 1.7.1.7). Catalysed by GMP reductase: K7396_29745.
  dGTP => Deoxyguanosine. dGTP + H2O <=> Deoxyguanosine + Triphosphate (R01856, EC 3.1.5.1). Catalysed by dGTPase: dgt (K7396_11110), K7396_24720.
  dGMP => Deoxyguanosine. dGMP + H2O <=> Deoxyguanosine + Orthophosphate (R01968, EC 3.1.3.5). Catalysed by 5'-nucleotidase: K7396_15235, K7396_29215; 5'-nucleotidase: K7396_23020.
  Deoxyguanosine <=> Guanine. Deoxyguanosine + Orthophosphate <=> Guanine + 2-Deoxy-D-ribose 1-phosphate (R01969, EC 2.4.2.1). Catalysed by purine-nucleoside phosphorylase: K7396_13600.
  Guanine => GMP. GMP + Diphosphate <=> Guanine + 5-Phospho-alpha-D-ribose 1-diphosphate (R01229, EC 2.4.2.8). Catalysed by hypoxanthine phosphoribosyltransferase: hpt.
  dGMP <=> dGDP. ATP + dGMP <=> ADP + dGDP (R02090, EC 2.7.4.8). Catalysed by guanylate kinase: gmk.
  Cytosine => Uracil. Cytosine + H2O <=> Uracil + Ammonia (R00974, EC 3.5.4.1). Catalysed by cytosine/creatinine deaminase: K7396_20090; cytosine/creatinine deaminase: K7396_19700.
  Uracil => UMP. UMP + Diphosphate <=> Uracil + 5-Phospho-alpha-D-ribose 1-diphosphate (R00966, EC 2.4.2.9). Catalysed by uracil phosphoribosyltransferase: upp (K7396_16850); pyrimidine operon attenuation protein / uracil phosphoribosyltransferase: pyrR (K7396_29640).
  UMP => Uridine. UMP + H2O <=> Uridine + Orthophosphate (R00963, EC 3.1.3.5). Catalysed by 5'-nucleotidase: K7396_15235, K7396_29215; 5'-nucleotidase: K7396_23020.
  Uridine => UMP. ATP + Uridine <=> ADP + UMP (R00964, EC 2.7.1.48). Catalysed by uridine kinase: K7396_13655.
  Uridine => UMP. GTP + Uridine <=> GDP + UMP (R00968, EC 2.7.1.48). Catalysed by uridine kinase: K7396_13655.
  Uridine => Uracil. Uridine + H2O <=> Uracil + D-Ribose (R01080, EC 3.2.2.3). Catalysed by inosine/uridine nucleosidase: K7396_04105.
  CMP => Cytidine. CMP + H2O <=> Cytidine + Orthophosphate (R00511, EC 3.1.3.5). Catalysed by 5'-nucleotidase: K7396_15235, K7396_29215; 5'-nucleotidase: K7396_23020.
  Cytidine => CMP. ATP + Cytidine <=> ADP + CMP (R00513, EC 2.7.1.48). Catalysed by uridine kinase: K7396_13655.
  CMP <=> CDP. ATP + CMP <=> ADP + CDP (R00512, EC 2.7.4.25). Catalysed by CMP/dCMP kinase: cmk (K7396_28050).
  Cytidine => CMP. GTP + Cytidine <=> GDP + CMP (R00517, EC 2.7.1.48). Catalysed by uridine kinase: K7396_13655.
  Cytidine => Uridine. Cytidine + H2O <=> Uridine + Ammonia (R01878, EC 3.5.4.5). Catalysed by cytidine deaminase: K7396_13740.
  dUMP => dUDP. ATP + dUMP <=> ADP + dUDP (R02098, EC 2.7.4.9). Catalysed by dTMP kinase: tmk.
  dUMP => Deoxyuridine. dUMP + H2O <=> Deoxyuridine + Orthophosphate (R02102, EC 3.1.3.5). Catalysed by 5'-nucleotidase: K7396_15235, K7396_29215; 5'-nucleotidase: K7396_23020.
  Deoxyuridine => dUMP. ATP + Deoxyuridine <=> ADP + dUMP (R02099, EC 2.7.1.21). Catalysed by thymidine kinase: K7396_09260.
  dCMP => Deoxycytidine. dCMP + H2O <=> Deoxycytidine + Orthophosphate (R01664, EC 3.1.3.5). Catalysed by 5'-nucleotidase: K7396_15235, K7396_29215; 5'-nucleotidase: K7396_23020.
  dCMP <=> dCDP. ATP + dCMP <=> ADP + dCDP (R01665, EC 2.7.4.25). Catalysed by CMP/dCMP kinase: cmk.
  Deoxycytidine => Deoxyuridine. Deoxycytidine + H2O <=> Deoxyuridine + Ammonia (R02485, EC 3.5.4.5). Catalysed by cytidine deaminase: K7396_13740.
  dCTP => dUTP. dCTP + H2O <=> dUTP + Ammonia (R02325, EC 3.5.4.13). Catalysed by dCTP deaminase: dcd (K7396_18820).
  dTMP => Thymidine. dTMP + H2O <=> Thymidine + Orthophosphate (R01569, EC 3.1.3.5). Catalysed by 5'-nucleotidase: K7396_15235, K7396_29215; 5'-nucleotidase: K7396_23020.
  Thymidine => dTMP. ATP + Thymidine <=> ADP + dTMP (R01567, EC 2.7.1.21). Catalysed by thymidine kinase: K7396_09260.
  Thymidine <=> Thymine. Thymidine + Orthophosphate <=> Thymine + 2-Deoxy-D-ribose 1-phosphate (R01570, EC 2.4.2.4). Catalysed by thymidine phosphorylase: K7396_13715.
  dTTP => dTMP. dTTP + H2O <=> dTMP + Diphosphate (R11323, EC 3.6.1.-). Catalysed by nucleoside triphosphate pyrophosphatase: K7396_13535.
  Inosine => Hypoxanthine. Inosine + H2O <=> Hypoxanthine + D-Ribose (R01770, EC 3.2.2.2). Catalysed by inosine/uridine nucleosidase: K7396_04105.
  Adenosine <=> AMP. ATP + Adenosine <=> ADP + AMP (R00185, EC 2.7.1.20). Catalysed by adenosine kinase: K7396_26165.
  Adenosine <=> Adenine. Adenosine + Orthophosphate <=> Adenine + alpha-D-Ribose 1-phosphate (R01561, EC 2.4.2.1). Catalysed by purine-nucleoside phosphorylase: K7396_13600; purine-nucleoside/S-methyl-5'-thioadenosine phosphorylase / adenosine deaminase: pgeF.
  Xanthine => Xanthosine 5'-phosphate. Xanthosine 5'-phosphate + Diphosphate <=> Xanthine + 5-Phospho-alpha-D-ribose 1-diphosphate (R02142, EC 2.4.2.8). Catalysed by hypoxanthine phosphoribosyltransferase: hpt.
  Xanthosine 5'-phosphate => Xanthosine. Xanthosine 5'-phosphate + H2O <=> Xanthosine + Orthophosphate (R02719, EC 3.1.3.5). Catalysed by 5'-nucleotidase: K7396_15235, K7396_29215; 5'-nucleotidase: K7396_23020.
  Xanthosine <=> Xanthine. Xanthosine + Orthophosphate <=> Xanthine + alpha-D-Ribose 1-phosphate (R02297, EC 2.4.2.1). Catalysed by purine-nucleoside phosphorylase: K7396_13600.
  UTP => UMP. UTP + H2O <=> UMP + Diphosphate (R00662, EC 3.6.1.-). Catalysed by nucleoside triphosphate pyrophosphatase: K7396_13535.
  CTP => CMP. CTP + H2O <=> CMP + Diphosphate (R00515, EC 3.6.1.-). Catalysed by nucleoside triphosphate pyrophosphatase: K7396_13535.
  XTP => Xanthosine 5'-phosphate. XTP + H2O <=> Xanthosine 5'-phosphate + Diphosphate (R02720, EC 3.6.1.66). Catalysed by XTP/dITP diphosphohydrolase: rdgB (K7396_22845).
  dIDP <=> dITP. ATP + dIDP <=> ADP + dITP (R03530, EC 2.7.4.6). Catalysed by nucleoside-diphosphate kinase: ndk.
  dITP => 2'-Deoxyinosine 5'-phosphate. dITP + H2O <=> 2'-Deoxyinosine 5'-phosphate + Diphosphate (R03531, EC 3.6.1.66). Catalysed by XTP/dITP diphosphohydrolase: rdgB.
  2'-Deoxyinosine 5'-phosphate => Deoxyinosine. 2'-Deoxyinosine 5'-phosphate + H2O <=> Deoxyinosine + Orthophosphate (R12958, EC 3.1.3.5). Catalysed by 5'-nucleotidase: K7396_15235, K7396_29215; 5'-nucleotidase: K7396_23020.
  Deoxyinosine <=> Hypoxanthine. Deoxyinosine + Orthophosphate <=> Hypoxanthine + 2-Deoxy-D-ribose 1-phosphate (R02748, EC 2.4.2.1). Catalysed by purine-nucleoside phosphorylase: K7396_13600.
  IDP <=> ITP. ATP + IDP <=> ADP + ITP (R00722, EC 2.7.4.6). Catalysed by nucleoside-diphosphate kinase: ndk.
  dAMP <=> dADP. ATP + dAMP <=> ADP + dADP (R01547, EC 2.7.4.3). Catalysed by adenylate kinase: K7396_20320.
  dAMP => Deoxyadenosine. dAMP + H2O <=> Deoxyadenosine + Orthophosphate (R02088, EC 3.1.3.5). Catalysed by 5'-nucleotidase: K7396_15235, K7396_29215; 5'-nucleotidase: K7396_23020.
  Deoxyadenosine => Deoxyinosine. Deoxyadenosine + H2O <=> Deoxyinosine + Ammonia (R02556, EC 3.5.4.4). Catalysed by adenosine deaminase: K7396_13695, K7396_20125.
  Deoxyadenosine <=> Adenine. Deoxyadenosine + Orthophosphate <=> Adenine + 2-Deoxy-D-ribose 1-phosphate (R02557, EC 2.4.2.1). Catalysed by purine-nucleoside phosphorylase: K7396_13600.

Modules complete in this genome
  Adenine ribonucleotide biosynthesis, IMP => ADP,ATP (M00049)
  Guanine ribonucleotide biosynthesis, IMP => GDP,GTP (M00050)
  Pyrimidine ribonucleotide biosynthesis, UMP => UDP/UTP,CDP/CTP (M00052)
  Deoxyribonucleotide biosynthesis, ADP/GDP/CDP/UDP => dATP/dGTP/dCTP/dUTP (M00053)
  Pyrimidine deoxyribonucleotide biosynthesis, UDP => dTTP (M00938)
  Guanine ribonucleotide degradation, GMP => Urate (M00959)
  Adenine ribonucleotide degradation, AMP => Urate (M00958)
